O-Antigen nucleotide sugar biosynthesis - Caulobacter vibrioides CB15
KEGG pathway ccr00541
Organism: Caulobacter vibrioides CB15 (Prokaryotes > Bacteria > Alphaproteobacteria > Caulobacter)
Genes are placed on KEGG's reference pathway by orthology. The organism may not use every step.
Class: Metabolism > Glycan biosynthesis and metabolism

dTDP-L-Rha biosynthesis, Glc-1P => dTDP-L-Rha (module M00793, complete in this genome)
(1) D-Glucose 1-phosphate => dTDP-glucose. dTTP + D-Glucose 1-phosphate <=> Diphosphate + dTDP-glucose (R02328, EC 2.7.7.24). Catalysed by glucose-1-phosphate thymidylyltransferase: CC_1141.
(2) dTDP-glucose => dTDP-4-oxo-6-deoxy-D-glucose. dTDP-glucose <=> dTDP-4-oxo-6-deoxy-D-glucose + H2O (R06513, EC 4.2.1.46). Catalysed by dTDP-glucose 4,6-dehydratase: CC_3629.
(3) dTDP-4-oxo-6-deoxy-D-glucose <=> dTDP-4-dehydro-beta-L-rhamnose (R06514, EC 5.1.3.13). Catalysed by dTDP-4-dehydrorhamnose 3,5-epimerase: CC_3633.
(4) dTDP-4-dehydro-beta-L-rhamnose => dTDP-L-rhamnose. dTDP-L-rhamnose + NADP+ <=> dTDP-4-dehydro-beta-L-rhamnose + NADPH + H+ (R02777, EC 1.1.1.133). Catalysed by dTDP-4-dehydrorhamnose reductase: CC_1140, CC_3615.

GDP-D-Rha4N biosynthesis, Fru-6P => GDP-D-Rha4N (module M01006, complete in this genome)
(1) D-Fructose 6-phosphate => D-Mannose 6-phosphate. D-Mannose 6-phosphate <=> D-Fructose 6-phosphate (R00772, EC 5.3.1.8). Catalysed by mannose-6-phosphate isomerase: CC_3617.
(2) D-Mannose 6-phosphate <=> D-Mannose 1-phosphate (R01818, EC 5.4.2.8). Catalysed by phosphomannomutase / phosphoglucomutase: CC_2264.
(3) D-Mannose 1-phosphate <=> GDP-mannose. GTP + D-Mannose 1-phosphate <=> Diphosphate + GDP-mannose (R00885, EC 2.7.7.13). Catalysed by mannose-1-phosphate guanylyltransferase: CC_3618.
(4) GDP-mannose => GDP-4-dehydro-6-deoxy-D-mannose. GDP-mannose <=> GDP-4-dehydro-6-deoxy-D-mannose + H2O (R00888, EC 4.2.1.47). Catalysed by GDPmannose 4,6-dehydratase: CC_1010.
(5) GDP-4-dehydro-6-deoxy-D-mannose => GDP-4-amino-4,6-dideoxy-alpha-D-mannose. GDP-4-amino-4,6-dideoxy-alpha-D-mannose + 2-Oxoglutarate <=> GDP-4-dehydro-6-deoxy-D-mannose + L-Glutamate (R10460, EC 2.6.1.102). Catalysed by perosamine synthetase: CC_1012.

Further reactions
  UDP-N-acetyl-alpha-D-glucosamine => UDP-2-acetamido-2,6-dideoxy-beta-L-arabino-hexos-4-ulose. UDP-N-acetyl-alpha-D-glucosamine <=> UDP-2-acetamido-2,6-dideoxy-beta-L-arabino-hexos-4-ulose + H2O (R09697, EC 4.2.1.115). Catalysed by UDP-N-acetylglucosamine 4,6-dehydratase: CC_0233.
  UDP-glucose => UDP-glucuronate. UDP-glucose + H2O + 2 NAD+ <=> UDP-glucuronate + 2 NADH + 2 H+ (R00286, EC 1.1.1.22). Catalysed by UDPglucose 6-dehydrogenase: CC_2379, CC_2382.
  D-Glucose 1-phosphate <=> UDP-glucose. UTP + D-Glucose 1-phosphate <=> Diphosphate + UDP-glucose (R00289, EC 2.7.7.9). Catalysed by UTP--glucose-1-phosphate uridylyltransferase: CC_3637.
  N-Acetyl-alpha-D-glucosamine 1-phosphate => UDP-N-acetyl-alpha-D-glucosamine. UTP + N-Acetyl-alpha-D-glucosamine 1-phosphate <=> Diphosphate + UDP-N-acetyl-alpha-D-glucosamine (R00416, EC 2.7.7.23). Catalysed by bifunctional UDP-N-acetylglucosamine pyrophosphorylase / glucosamine-1-phosphate N-acetyltransferase: CC_2304.

Other genes on the map
  CC_2383: UDP-glucose 4-epimerase [K01784; EC 5.1.3.2]
  CC_0092: UDP-glucose 4-epimerase [K01784; EC 5.1.3.2]
  CC_2378: NAD-dependent epimerase/dehydratase family protein [K08679; EC 5.1.3.6]

Modules complete in this genome
  dTDP-L-Rha biosynthesis, Glc-1P => dTDP-L-Rha (M00793)
  GDP-D-Rha4N biosynthesis, Fru-6P => GDP-D-Rha4N (M01006)
